One subsystem of Path2Models BMID000000142397, a genome-scale metabolic model of Listeria monocytogenes SLCC7179: 21 reactions and 11 genes.
The model assigns no subsystems; reactions are grouped by the KEGG pathway of their KEGG reaction, so a group may be only a fragment of its pathway. Arrows are two-way because the pipeline did not curate directions.

1. dihydrofolate:NAD+ oxidoreductase, EC 1.5.1.3
   H(+) + NADH(2-) + folate ⇌ dihydrofolate(2-) + NAD(+)  (intracellular)
   Genes: LMOSLCC7179_1846

2. 5,6,7,8-tetrahydrofolate:NAD+ oxidoreductase, EC 1.5.1.3
   H(+) + NADH(2-) + dihydrofolate(2-) ⇌ (6S)-5,6,7,8-tetrahydrofolate + NAD(+)  (intracellular)
   Genes: LMOSLCC7179_1846

3. 5,6,7,8-tetrahydrofolate:NAD+ oxidoreductase, EC 1.5.1.3
   2 H(+) + 2 NADH(2-) + folate ⇌ (6S)-5,6,7,8-tetrahydrofolate + 2 NAD(+)  (intracellular)
   Genes: LMOSLCC7179_1846

4. 5,6,7,8-tetrahydrofolate:NADP+ oxidoreductase, EC 1.5.1.3
   H(+) + dihydrofolate(2-) + NADPH ⇌ NADP(+) + (6S)-5,6,7,8-tetrahydrofolate  (intracellular)
   Genes: LMOSLCC7179_1846

5. dihydrofolate:NADP+ oxidoreductase, EC 1.5.1.3
   H(+) + NADPH + folate ⇌ dihydrofolate(2-) + NADP(+)  (intracellular)
   Genes: LMOSLCC7179_1846

6. 7,8-dihydropteroate:L-glutamate ligase (ADP-forming), EC 6.3.2.12, 6.3.2.17
   H(+) + dihydrofolate(2-) + ADP + phosphate ⇌ ATP + L-glutamate + 7,8-dihydropteroate  (intracellular)
   Genes: LMOSLCC7179_1525

7. 2-amino-4-hydroxy-6-hydroxymethyl-7,8-dihydropteridine-diphosphate:4-aminobenzoate 2-amino-4-hydroxydihydropteridine-6-methenyltransferase, EC 2.5.1.15
   2-Amino-4-hydroxy-6-hydroxymethyl-7,8-dihydropteridine diphosphate + 4-aminobenzoate ⇌ diphosphate(3-) + 7,8-dihydropteroate  (intracellular)
   Genes: LMOSLCC7179_0219

8. 2-amino-4-hydroxy-6-hydroxymethyl-7,8-dihydropteridine:4-aminobenzoate 2-amino-4-hydroxydihydropteridine-6-methenyltransferase, EC 2.5.1.15
   H2O + 7,8-dihydropteroate ⇌ 4-aminobenzoate + 2-amino-6-(hydroxymethyl)-7,8-dihydropteridin-4-ol  (intracellular)
   Genes: LMOSLCC7179_0219

9. ATP:2-amino-4-hydroxy-6-hydroxymethyl-7,8-dihydropteridine 6'-pyrophosphotransferase, EC 2.7.6.3
   H(+) + 2-Amino-4-hydroxy-6-hydroxymethyl-7,8-dihydropteridine diphosphate + AMP ⇌ ATP + 2-amino-6-(hydroxymethyl)-7,8-dihydropteridin-4-ol  (intracellular)
   Genes: LMOSLCC7179_0221

10. 2-amino-4-hydroxy-6-(D-erythro-1,2,3-trihydroxypropyl)-7,8-dihydropteridine glycolaldehyde-lyase, EC 4.1.2.25
   7,8-dihydroneopterin ⇌ glycolaldehyde + 2-amino-6-(hydroxymethyl)-7,8-dihydropteridin-4-ol  (intracellular)
   Genes: LMOSLCC7179_0220

11. 4-amino-4-deoxychorismate pyruvate-lyase, EC 4.1.3.38
   H(+) + pyruvate + 4-aminobenzoate ⇌ 4-amino-4-deoxychorismate(1-)  (intracellular)
   Genes: LMOSLCC7179_2722

12. chorismate:L-glutamine aminotransferase, EC 2.6.1.85
   chorismate(2-) + L-glutamine zwitterion ⇌ 4-amino-4-deoxychorismate(1-) + L-glutamate  (intracellular)
   Genes: LMOSLCC7179_2722

13. Tetrahydrofolyl-[Glu](n):L-glutamate gamma-ligase (ADP-forming), EC 6.3.2.17
   Tetrahydrofolyl-[Glu](n) + ATP + L-glutamate ⇌ Tetrahydrofolyl-[Glu](n) + ADP + phosphate  (intracellular)
   Genes: LMOSLCC7179_1525

14. Tetrahydrofolate:L-glutamate gamma-ligase (ADP-forming), EC 6.3.2.17
   ATP + (6S)-5,6,7,8-tetrahydrofolate + L-glutamate ⇌ a tetrahydrofolate-glutamate + ADP + phosphate  (intracellular)
   Genes: LMOSLCC7179_1525

15. GTP 8,9-lyase (cyclic pyranopterin monophosphate-forming), EC 4.1.99.18
   H2O + GTP ⇌ diphosphate(3-) + cyclic pyranopterin monophosphate hydrate  (intracellular)
   Genes: LMOSLCC7179_1027 or LMOSLCC7179_1028

16. R09395
   cyclic pyranopterin monophosphate hydrate + 2 a sulfur acceptor ⇌ Molybdopterin  (intracellular)
   Genes: LMOSLCC7179_1025 or LMOSLCC7179_1026

17. 5,6,7,8-tetrahydrofolate:NADP+ oxidoreductase, EC 1.5.1.3
   2 H(+) + 2 NADPH + folate ⇌ 2 NADP(+) + (6S)-5,6,7,8-tetrahydrofolate  (intracellular)
   Genes: LMOSLCC7179_1846

18. 2-Amino-4-hydroxy-6-(erythro-1,2,3-trihydroxypropyl) dihydropteridine triphosphate hydrolase, EC 3.5.4.16
   H(+) + H2O + 7,8-dihydroneopterin 3'-triphosphate(4-) ⇌ 2,5-Diamino-6-(5'-triphosphoryl-3',4'-trihydroxy-2'-oxopentyl)- amino-4-oxopyrimidine  (intracellular)
   Genes: LMOSLCC7179_1905

19. 2,5-Diaminopyrimidine nucleoside triphosphate mutase, EC 3.5.4.16
   H(+) + triaminopyrimidine triphosphate ⇌ 2,5-Diamino-6-(5'-triphosphoryl-3',4'-trihydroxy-2'-oxopentyl)- amino-4-oxopyrimidine  (intracellular)
   Genes: LMOSLCC7179_1905

20. GTP 8,9-hydrolase, EC 3.5.4.16
   H(+) + H2O + GTP ⇌ Formamidopyrimidine nucleoside triphosphate  (intracellular)
   Genes: LMOSLCC7179_1905

21. formamidopyrimidine nucleoside triphosphate amidohydrolase, EC 3.5.4.16
   H2O + Formamidopyrimidine nucleoside triphosphate ⇌ 2 H(+) + formate + triaminopyrimidine triphosphate  (intracellular)
   Genes: LMOSLCC7179_1905

Subsystem: Folate biosynthesis